Pathway: beta-Alanine metabolism - Acinetobacter baumannii AB5075-UW
KEGG pathway aban00410
Organism: Acinetobacter baumannii AB5075-UW (Prokaryotes > Bacteria > other Gammaproteobacteria > Acinetobacter)
Genes are placed on KEGG's reference pathway by orthology. The organism may not use every step.
Class: Metabolism > Metabolism of other amino acids

[Reactions]
- Propanoyl-CoA <=> Propenoyl-CoA. Electron-transferring flavoprotein + Propanoyl-CoA <=> Reduced electron-transferring flavoprotein + Propenoyl-CoA (R04432, EC 1.3.8.1). Catalysed by butyryl-CoA dehydrogenase: ABUW_3780.
- Propenoyl-CoA <=> 3-Hydroxypropionyl-CoA. 3-Hydroxypropionyl-CoA <=> Propenoyl-CoA + H2O (R03045, EC 4.2.1.17). Catalysed by enoyl-CoA hydratase: dcaE (ABUW_2468), caiD (ABUW_2530), ABUW_3779; 3-hydroxyacyl-CoA dehydrogenase / enoyl-CoA hydratase / 3-hydroxybutyryl-CoA epimerase: ABUW_0637; 3-hydroxyacyl-CoA dehydrogenase / enoyl-CoA hydratase / 3-hydroxybutyryl-CoA epimerase / enoyl-CoA isomerase: fadB (ABUW_3572).
- 3-Oxopropanoate => Acetyl-CoA. 3-Oxopropanoate + CoA + NAD+ <=> Acetyl-CoA + CO2 + NADH + H+ (R00705, EC 1.2.1.18, 1.2.1.27). Catalysed by malonate-semialdehyde dehydrogenase (acetylating) / methylmalonate-semialdehyde dehydrogenase: mmsA2 (ABUW_1464), mmsA1 (ABUW_3783).
- 3-Oxopropanoate => Acetyl-CoA. 3-Oxopropanoate + CoA + NADP+ <=> Acetyl-CoA + CO2 + NADPH + H+ (R00706, EC 1.2.1.18). Catalysed by malonate-semialdehyde dehydrogenase (acetylating) / methylmalonate-semialdehyde dehydrogenase: mmsA2, mmsA1.
- 3-Oxopropanoate <=> beta-Alanine. L-Alanine + 3-Oxopropanoate <=> Pyruvate + beta-Alanine (R00907, EC 2.6.1.18). Catalysed by beta-alanine--pyruvate transaminase: ABUW_1463.
- beta-Alanine <=> 3-Oxopropanoate. beta-Alanine + 2-Oxoglutarate <=> 3-Oxopropanoate + L-Glutamate (R00908, EC 2.6.1.19). Catalysed by 4-aminobutyrate aminotransferase: gabT (ABUW_0203).
- beta-Alanine => Pantothenate. ATP + (R)-Pantoate + beta-Alanine <=> AMP + Diphosphate + Pantothenate (R02473, EC 6.3.2.1). Catalysed by pantoate--beta-alanine ligase: panC (ABUW_3295).
- L-Aspartate => beta-Alanine. L-Aspartate <=> beta-Alanine + CO2 (R00489, EC 4.1.1.11). Catalysed by aspartate 1-decarboxylase: panD (ABUW_3100).
- 1,3-Diaminopropane => 3-Aminopropanal. 1,3-Diaminopropane + Oxygen + H2O <=> 3-Aminopropanal + Ammonia + Hydrogen peroxide (R03139, EC 1.4.3.21). Catalysed by primary-amine oxidase: tynA (ABUW_1867).
